Path2Models BMID000000141899: Cysteine and methionine metabolism
Organism: Clostridium sp. (strain SY8519)
28 reactions and 34 genes.
The model assigns no subsystems; reactions are grouped by the KEGG pathway of their KEGG reaction, so a group may be only a fragment of its pathway. Arrows are two-way because the pipeline did not curate directions.

1. ATP:L-aspartate 4-phosphotransferase (MNXR861_i), EC 2.7.2.4
   ATP + L-aspartate(1-) ⇌ 4-phosphonato-L-aspartic acid(2-) + ADP  (intracellular)
   Genes: CXIVA_20330 or MetaCyc_GHDR_2083_MONOMER

2. L-Aspartate-4-semialdehyde:NADP+ oxidoreductase (phosphorylating) (MNXR832_i), EC 1.2.1.11
   H(+) + 4-phosphonato-L-aspartic acid(2-) + NADPH ⇌ L-aspartate 4-semialdehyde + NADP(+) + phosphate  (intracellular)
   Genes: CXIVA_24130 or MetaCyc_GHDR_2465_MONOMER

3. L-Homoserine:NAD+ oxidoreductase (MNXR3044_i), EC 1.1.1.3
   H(+) + NADH(2-) + L-aspartate 4-semialdehyde ⇌ L-homoserine zwitterion + NAD(+)  (intracellular)
   Genes: CXIVA_02060 or CXIVA_09500

4. L-homoserine:NADP+ oxidoreductase (MNXR3045_i), EC 1.1.1.3
   H(+) + L-aspartate 4-semialdehyde + NADPH ⇌ L-homoserine zwitterion + NADP(+)  (intracellular)
   Genes: CXIVA_02060 or CXIVA_09500 or MetaCyc_GHDR_228_MONOMER

5. Succinyl-CoA:L-homoserine O-succinyltransferase (MNXR3051_i), EC 2.3.1.46
   CoA + O-succinyl-L-homoserinate(1-) ⇌ L-homoserine zwitterion + succinyl-CoA(5-)  (intracellular)
   Genes: CXIVA_09140

6. Acetyl-CoA:L-homoserine O-acetyltransferase (MNXR3046_i), EC 2.3.1.31
   CoA + O-acetyl-L-homoserine zwitterion ⇌ acetyl-CoA(4-) + L-homoserine zwitterion  (intracellular)

7. acetyl-CoA:L-serine O-acetyltransferase (MNXR4808_i), EC 2.3.1.30
   CoA + O-acetyl-L-serine zwitterion ⇌ acetyl-CoA(4-) + L-serine  (intracellular)
   Genes: CXIVA_24480 or CXIVA_25440 or MetaCyc_GHDR_2601_MONOMER

8. 3-Mercaptolactate:NAD+ oxidoreductase (MNXR31849_i), EC 1.1.1.27
   H(+) + NADH(2-) + 3-mercaptopyruvate ⇌ NAD(+) + 3-Mercaptolactate  (intracellular)
   Genes: CXIVA_19490

9. 5-Methylthio-5-deoxy-D-ribose-1-phosphate ketol-isomerase (MNXR3650_i), EC 5.3.1.23
   S-methyl-5-thio-alpha-D-ribose 1-phosphate(2-) ⇌ S-methyl-5-thio-D-ribulose 1-phosphate(2-)  (intracellular)
   Genes: CXIVA_16540 or MetaCyc_GHDR_1698_MONOMER

10. L-cystathionine L-homocysteine-lyase (deaminating; pyruvate-forming) (MNXR1361_i), EC 4.4.1.8
   H2O + L-cystathionine dizwitterion ⇌ homocysteine zwitterion + NH4(+) + pyruvate  (intracellular)
   Genes: CXIVA_08540 or MetaCyc_GHDR_2289_MONOMER

11. 5-Methyltetrahydrofolate:L-homocysteine S-methyltransferase (MNXR3495_i), EC 2.1.1.13, 2.1.1.14
   L-methionine zwitterion + (6S)-5,6,7,8-tetrahydrofolate ⇌ homocysteine zwitterion + 5-methyltetrahydrofolate(2-)  (intracellular)
   Genes: CXIVA_15370 or CXIVA_22570 or CXIVA_07610

12. S-Adenosyl-L-homocysteine hydrolase (MNXR578_i), EC 3.3.1.1
   S-adenosyl-L-homocysteine + H2O ⇌ homocysteine zwitterion + adenosine  (intracellular)
   Genes: CXIVA_05240 or MetaCyc_GHDR_546_MONOMER

13. S-Adenosyl-L-methionine:L-homocysteine S-methyltransferase (MNXR2929_i), EC 2.1.1.-, 2.1.1.10
   H(+) + S-adenosyl-L-homocysteine + L-methionine zwitterion ⇌ homocysteine zwitterion + S-adenosyl-L-methionine  (intracellular)
   Genes: CXIVA_07610 or CXIVA_15370 or CXIVA_22570

14. ATP:L-methionine S-adenosyltransferase (MNXR3487_i), EC 2.5.1.6
   H2O + ATP + L-methionine zwitterion ⇌ diphosphate(3-) + S-adenosyl-L-methionine + phosphate  (intracellular)
   Genes: CXIVA_11730 or MetaCyc_GHDR_1211_MONOMER or MetaCyc_GHDR_2665_MONOMER

15. O-acetyl-L-homoserine:hydrogen sulfide S-(3-amino-3-carboxypropyl)transferase (MNXR30666_i), EC 2.5.1.49, 4.2.99.10, 4.2.99.8
   O-acetyl-L-homoserine zwitterion + hydrogen sulfide ⇌ homocysteine zwitterion + acetate  (intracellular)
   Genes: CXIVA_11140 or CXIVA_13540 or CXIVA_15170 or MetaCyc_GHDR_1152_MONOMER or MetaCyc_GHDR_1393_MONOMER

16. O3-acetyl-L-serine:hydrogen-sulfide 2-amino-2-carboxyethyltransferase (MNXR30965_i), EC 2.5.1.47, 2.5.1.49, 2.5.1.65, 4.2.99.8
   acetate + L-cysteine zwitterion ⇌ O-acetyl-L-serine zwitterion + hydrogen sulfide  (intracellular)
   Genes: CXIVA_00450 or MetaCyc_GHDR_45_MONOMER

17. L-Cysteine hydrogen-sulfide-lyase (deaminating; pyruvate-forming) (MNXR32753_i), EC 4.1.99.1, 4.4.1.1, 4.4.1.8
   H2O + L-cysteine zwitterion ⇌ H(+) + NH4(+) + pyruvate + hydrogen sulfide  (intracellular)
   Genes: CXIVA_08540

18. L-Cystine L-Cysteine-lyase (deaminating) (MNXR1351_i), EC 4.4.1.1, 4.4.1.8
   H2O + L-cystine zwitterion ⇌ NH4(+) + pyruvate + 3-disulfanyl-L-alanine zwitterion  (intracellular)
   Genes: CXIVA_08540

19. O-acetyl-L-homoserine acetate-lyase (L-homocysteine forming) (MNXR14935_i), EC 2.5.1.49
   H(+) + thioredoxin + trioxidosulfanidosulfate(1-) + O-acetyl-L-homoserine zwitterion ⇌ homocysteine zwitterion + thioredoxin disulfide + acetate + HSO(3)(-)  (intracellular)
   Genes: CXIVA_11140 or CXIVA_13540 or CXIVA_15170

20. Trimethylaminoacetate:L-homosysteine S-methyltransferase (MNXR949_i), EC 2.1.1.5
   homocysteine zwitterion + betaine ⇌ N,N-dimethylglycine zwitterion + L-methionine zwitterion  (intracellular)
   Genes: CXIVA_07610 or CXIVA_15370 or CXIVA_22570

21. 5-Methyltetrahydropteroyltri-L-glutamate:L-homocysteine S-methyltransferase (MNXR7613_i), EC 2.1.1.14
   homocysteine zwitterion + 5-methyltetrahydropteroyltri-L-glutamate(4-) ⇌ tetrahydropteroyltri-L-glutamate(4-) + L-methionine zwitterion  (intracellular)
   Genes: CXIVA_07610 or CXIVA_15370 or CXIVA_22570 or MetaCyc_GHDR_766_MONOMER

22. S-(5-deoxy-D-ribos-5-yl)-L-homocysteine homocysteine-lyase [(4S)-4,5-dihydroxypentan-2,3-dione-forming] (MNXR4623_i), EC 4.4.1.21
   homocysteine zwitterion + (S)-4,5-dihydroxypentane-2,3-dione ⇌ S-(5-deoxy-D-ribos-5-yl)-L-homocysteine zwitterion  (intracellular)

23. S-Adenosyl-L-homocysteine homocysteinylribohydrolase (MNXR579_i), EC 3.2.2.9
   adenine + S-(5-deoxy-D-ribos-5-yl)-L-homocysteine zwitterion ⇌ S-adenosyl-L-homocysteine + H2O  (intracellular)

24. L-cysteate:2-oxoglutarate aminotransferase (MNXR31786_i), EC 2.6.1.1
   2-oxoglutarate + L-cysteate(1-) ⇌ 3-sulfonatopyruvate(2-) + L-glutamate  (intracellular)
   Genes: CXIVA_08910 or CXIVA_19770

25. 3-sulfino-L-alanine:2-oxoglutarate aminotransferase (MNXR54915_i), EC 2.6.1.-, 2.6.1.1
   2-oxoglutarate + 3-sulfino-L-alanine ⇌ 3-sulfinyl-pyruvate + L-glutamate  (intracellular)
   Genes: CXIVA_08910 or CXIVA_19770

26. L-Cysteine:2-oxoglutarate aminotransferase (MNXR30967_i), EC 2.6.1.1, 2.6.1.3
   2-oxoglutarate + L-cysteine zwitterion ⇌ 3-mercaptopyruvate + L-glutamate  (intracellular)
   Genes: CXIVA_08910 or CXIVA_19770

27. L-cysteine:2-oxoglutarate aminotransferase (MNXR1357_i), EC 2.6.1.1
   2-oxoglutarate + L-cysteine zwitterion ⇌ 3-mercaptopyruvate + glutamate(1-)  (intracellular)
   Genes: CXIVA_08910 or CXIVA_19770

28. O-Succinyl-L-homoserine succinate-lyase (adding cysteine) (MNXR4843_i), EC 2.5.1.48, 4.2.99.9
   H(+) + succinate(2-) + L-cystathionine dizwitterion ⇌ L-cysteine zwitterion + O-succinyl-L-homoserinate(1-)  (intracellular)